Ubiquinone and other terpenoid-quinone biosynthesis in Klebsiella pneumoniae KCTC 2242
Subsystem of AGORA2 Klebsiella pneumoniae KCTC 2242, a genome-scale metabolic model of Klebsiella pneumoniae KCTC 2242, version 2.01. It holds 22 reactions and 21 genes.
Reactions are grouped by the subsystem they have in other AGORA2 strains.

1. oxidoreductase, EC 1.14.13.-
   2-Octaprenyl-3-methyl-6-methoxy-1,4-benzoquinone + NADPH + O2 -> H2O + NADP+ + 2-Octaprenyl-3-methyl-5-hydroxy-6-methoxy-1,4-benzoquinone  (cytoplasm)
   Genes: KPN2242_RS06625 or WP_004179039.1
   MetaNetX MNXR60025

2. 3-demethylubiquinone-9 3-o-methyltransferase, EC 2.1.1.64
   S-Adenosyl-L-methionine + 2-Octaprenyl-3-methyl-5-hydroxy-6-methoxy-1,4-benzoquinone <-> S-Adenosyl-L-homocysteine + Ubiquinone-8  (cytoplasm)
   Genes: KPN2242_RS17010
   MetaNetX MNXR85363

3. Chorismate pyruvate lyase, EC 4.1.3.40
   chorismate -> 4-hydroxybenzoate + Pyruvate  (cytoplasm)
   Genes: KPN2242_RS00180 or WP_004221866.1
   MetaNetX MNXR1161

4. Hydroxybenzoate octaprenyltransferase, EC 2.5.1.39
   4-hydroxybenzoate + all-trans-Octaprenyl diphosphate -> 3-Octaprenyl-4-hydroxybenzoate + Diphosphate  (cytoplasm)
   Genes: KPN2242_RS00185
   MetaNetX MNXR55621

5. Octaprenyl-hydroxybenzoate decarboxylase, EC 4.1.1.-
   3-Octaprenyl-4-hydroxybenzoate + H+ -> 2-Octaprenylphenol + CO2  (cytoplasm)
   Genes: KPN2242_RS25815 or KPN2242_RS19355 or KPN2242_RS17330
   MetaNetX MNXR3978

6. R04987, EC 1.14.13.-
   2-Octaprenylphenol + H+ + NADPH + O2 -> 2-Octaprenyl-6-hydroxyphenol + H2O + NADP+  (cytoplasm)
   Genes: KPN2242_RS25780
   MetaNetX MNXR15867

7. 2-octaprenyl-6-hydroxyphenol methylase, EC 2.1.1.222, 2.1.1.64
   2-Octaprenyl-6-hydroxyphenol + S-Adenosyl-L-methionine -> 2-Octaprenyl-6-methoxyphenol + S-Adenosyl-L-homocysteine + H+  (cytoplasm)
   Genes: KPN2242_RS17010
   MetaNetX MNXR3953

8. 2-octaprenyl-6-methoxyphenol hydroxylase, EC 1.14.13.-
   2-Octaprenyl-6-methoxyphenol + O2 -> 2-Octaprenyl-6-methoxy-1,4-benzoquinone + H2O  (cytoplasm)
   Genes: KPN2242_RS20740
   MetaNetX MNXR80794

9. 2-octaprenyl-6-methoxyphenol hydroxylase (anaerobic), EC 1.14.13.-
   2-Octaprenyl-6-methoxyphenol + 2 ATP + 3 H2O + NAD+ -> 2-Octaprenyl-6-methoxy-1,4-benzoquinol + 2 ADP + 3 H+ + NADH + 2 phosphate  (cytoplasm)

10. 2-Octaprenyl-6-methoxy-benzoquinol methylase, EC 2.1.1.201
   2-Octaprenyl-6-methoxy-1,4-benzoquinol + S-Adenosyl-L-methionine -> 2-Octaprenyl-3-methyl-6-methoxy- 1,4-benzoquinol + S-Adenosyl-L-homocysteine + H+  (cytoplasm)
   MetaNetX MNXR69584

11. 2-Octaprenyl-3-methyl-6-methoxy-1,4-benzoquinol hydroxylase (anaerobic), EC 1.14.13.-
   2-Octaprenyl-3-methyl-6-methoxy- 1,4-benzoquinol + 2 ATP + 3 H2O + NAD+ -> 2-Octaprenyl-3-methyl-5-hydroxy-6-methoxy-1,4-benzoquinol + 2 ADP + 3 H+ + NADH + 2 phosphate  (cytoplasm)
   MetaNetX MNXR69587

12. 3-Dimethylubiquinonol 3-methyltransferase, EC 2.1.1.64
   2-Octaprenyl-3-methyl-5-hydroxy-6-methoxy-1,4-benzoquinol + S-Adenosyl-L-methionine -> S-Adenosyl-L-homocysteine + H+ + Ubiquinol-8  (cytoplasm)
   MetaNetX MNXR1632

13. 2-Octaprenylphenol hydroxylase (anaerobic)
   2-Octaprenylphenol + 2 ATP + 3 H2O + NAD+ -> 2-Octaprenyl-6-hydroxyphenol + 2 ADP + 3 H+ + NADH + 2 phosphate  (cytoplasm)
   MetaNetX MNXR3981

14. isochorismate synthase, EC 5.4.99.6
   chorismate <-> Isochorismate  (cytoplasm)
   Genes: KPN2242_RS17130 or KPN2242_RS06230 or KPN2242_RS17130 or KPN2242_RS17130
   MetaNetX MNXR3070

15. 2-succinyl-5-enolpyruvyl-6-hydroxy-3-cyclohexene-1-carboxylic-acid synthase, EC 2.2.1.9
   2-Oxoglutarate + H+ + Isochorismate -> 2-Succinyl-5-enolpyruvyl-6-hydroxy-3-cyclohexene-1-carboxylate + CO2  (cytoplasm)
   Genes: KPN2242_RS17125 or WP_004214600.1
   MetaNetX MNXR57284

16. 2-succinyl-6-hydroxy-2,4-cyclohexadiene-1-carboxylate synthase, EC 4.2.99.20
   2-Succinyl-5-enolpyruvyl-6-hydroxy-3-cyclohexene-1-carboxylate -> 2-Succinyl-6-hydroxy-2,4-cyclohexadiene-1-carboxylate + Pyruvate  (cytoplasm)
   Genes: WP_004899572.1 or KPN2242_RS17120
   MetaNetX MNXR57288

17. O-succinylbenzoate-CoA synthase, EC 4.2.1.-
   2-Succinyl-6-hydroxy-2,4-cyclohexadiene-1-carboxylate -> H2O + o-Succinylbenzoate  (cytoplasm)
   Genes: WP_004899567.1 or KPN2242_RS17110
   MetaNetX MNXR4945

18. o-succinylbenzoate-CoA ligase, EC 6.2.1.26
   ATP + CoA + o-Succinylbenzoate -> AMP + Diphosphate + O-Succinylbenzoyl-CoA  (cytoplasm)
   Genes: KPN2242_RS17105
   MetaNetX MNXR4944

19. 1,4-dihydroxy-2-naphthoyl-CoA synthase
   H+ + O-Succinylbenzoyl-CoA -> 1,4-Dihydroxy-2-naphthoyl-CoA + H2O  (cytoplasm)
   Genes: KPN2242_RS17115

20. naphthoate synthase, EC 4.1.3.36
   O-Succinylbenzoyl-CoA -> CoA + 1,4-Dihydroxy-2-naphthoate  (cytoplasm)
   Genes: KPN2242_RS17115
   MetaNetX MNXR3857

21. 1,4-dihydroxy-2-naphthoate octaprenyltransferase, EC 2.5.1.74
   1,4-Dihydroxy-2-naphthoate + H+ + all-trans-Octaprenyl diphosphate -> 2-Demethylmenaquinol 8 + CO2 + Diphosphate  (cytoplasm)
   MetaNetX MNXR55224

22. S-adenosylmethione:2-demthylmenaquinole methyltransferase (menaquinone 8), EC 2.1.1.163
   2-Demethylmenaquinol 8 + S-Adenosyl-L-methionine -> S-Adenosyl-L-homocysteine + H+ + Menaquinol 8  (cytoplasm)
   MetaNetX MNXR710